filtered-Reactions.tbl (DriesClose/Validation-PaRMMoSaHN): glycolysis III (from glucose)
Organism: an organism or community that the file does not name
41 reactions and 15 genes.

1. ATP:D-glucose 6-phosphotransferase (rxn00216_c0), EC 2.7.1.1, 2.7.1.2
   ATP + D-Glucose => H+ + ADP + D-glucose-6-phosphate  (cytosol)
   Genes: HFBJIN_24080 or HFBJIN_24985

2. D-glucose-6-phosphate aldose-ketose-isomerase (rxn00558_c0), EC 5.3.1.9
   D-glucose-6-phosphate <=> D-fructose-6-phosphate  (cytosol)
   Genes: HFBJIN_01820

3. ATP:D-fructose-6-phosphate 1-phosphotransferase (rxn00545_c0), EC 2.7.1.11
   ATP + D-fructose-6-phosphate => H+ + ADP + D-fructose-1,6-bisphosphate  (cytosol)
   Genes: HFBJIN_05430 or HFBJIN_24675

4. D-fructose-1,6-bisphosphate D-glyceraldehyde-3-phosphate-lyase (glycerone-phosphate-forming) (rxn00786_c0), EC 4.1.2.13, 4.1.2.7
   D-fructose-1,6-bisphosphate <=> Glycerone-phosphate + Glyceraldehyde3-phosphate  (cytosol)
   Genes: HFBJIN_09820

5. D-glyceraldehyde-3-phosphate aldose-ketose-isomerase (rxn00747_c0), EC 5.3.1.1
   Glyceraldehyde3-phosphate <=> Glycerone-phosphate  (cytosol)
   Genes: HFBJIN_03260

6. Sedoheptulose 1,7-bisphosphate D-glyceraldehyde-3-phosphate-lyase (rxn01334_c0), EC 4.1.2.13, 4.1.2.7
   Sedoheptulose 1,7-bisphosphate <=> Glycerone-phosphate + D-Erythrose4-phosphate  (cytosol)
   Genes: HFBJIN_09820

7. D-Fructose 1-phosphate D-glyceraldehyde-3-phosphate-lyase (rxn01870_c0), EC 4.1.2.13, 4.1.2.7
   D-fructose-1-phosphate <=> Glycerone-phosphate + D-Glyceraldehyde  (cytosol)
   Genes: HFBJIN_09820

8. beta-D-fructose-1,6-bisphosphate D-glyceraldehyde-3-phosphate-lyase (glycerone-phosphate-forming) (rxn15116_c0), EC 4.1.2.13, 4.1.2.7
   1,6-di-O-phosphonato-beta-D-fructofuranose <=> Glycerone-phosphate + Glyceraldehyde3-phosphate  (cytosol)
   Genes: HFBJIN_09820

9. D-Glyceraldehyde-3-phosphate:NAD+ oxidoreductase(phosphorylating) (rxn00781_c0), EC 1.2.1.12
   Phosphate + NAD + Glyceraldehyde3-phosphate <=> H+ + NADH + 1,3-Bisphospho-D-glycerate  (cytosol)
   Genes: HFBJIN_03250

10. ATP:3-phospho-D-glycerate 1-phosphotransferase (rxn01100_c0), EC 2.7.2.3
   ATP + 3-Phosphoglycerate <=> ADP + 1,3-Bisphospho-D-glycerate  (cytosol)
   Genes: HFBJIN_03255

11. CTP:D-fructose-6-phosphate 1-phosphotransferase (rxn00554_c0), EC 2.7.1.11
   CTP + D-fructose-6-phosphate => H+ + CDP + D-fructose-1,6-bisphosphate  (cytosol)
   Genes: HFBJIN_05430 or HFBJIN_24675

12. CTP:pyruvate 2-O-phosphotransferase (rxn00411_c0), EC 2.7.1.40
   H+ + Phosphoenolpyruvate + CDP => Pyruvate + CTP  (cytosol)
   Genes: HFBJIN_02740 or HFBJIN_24670

13. CTP:Sedoheptulose 7-phosphate 1-phosphotransferase (rxn01346_c0), EC 2.7.1.11
   CTP + Sedoheptulose7-phosphate => H+ + CDP + Sedoheptulose 1,7-bisphosphate  (cytosol)
   Genes: HFBJIN_05430 or HFBJIN_24675

14. CTP:D-Tagatose 6-phosphate 1-phosphotransferase (rxn02315_c0), EC 2.7.1.11
   CTP + D-Tagatose 6-phosphate => H+ + CDP + D-Tagatose 1,6-biphosphate  (cytosol)
   Genes: HFBJIN_05430 or HFBJIN_24675

15. CTP:D-fructose-6-phosphate 1-phosphotransferase (rxn15063_c0), EC 2.7.1.11
   CTP + 6-O-phosphonato-beta-D-fructofuranose => H+ + CDP + 1,6-di-O-phosphonato-beta-D-fructofuranose  (cytosol)
   Genes: HFBJIN_05430 or HFBJIN_24675

16. UTP:D-fructose-6-phosphate 1-phosphotransferase (rxn00556_c0), EC 2.7.1.11
   UTP + D-fructose-6-phosphate => H+ + UDP + D-fructose-1,6-bisphosphate  (cytosol)
   Genes: HFBJIN_05430 or HFBJIN_24675

17. ITP:D-fructose-6-phosphate 1-phosphotransferase (rxn00557_c0), EC 2.7.1.11
   ITP + D-fructose-6-phosphate => H+ + IDP + D-fructose-1,6-bisphosphate  (cytosol)
   Genes: HFBJIN_05430 or HFBJIN_24675

18. ITP:pyruvate 2-O-phosphotransferase (rxn00517_c0), EC 2.7.1.40
   H+ + Phosphoenolpyruvate + IDP => Pyruvate + ITP  (cytosol)
   Genes: HFBJIN_02740 or HFBJIN_24670

19. ITP:Sedoheptulose 7-phosphate 1-phosphotransferase (rxn01348_c0), EC 2.7.1.11
   ITP + Sedoheptulose7-phosphate => H+ + IDP + Sedoheptulose 1,7-bisphosphate  (cytosol)
   Genes: HFBJIN_05430 or HFBJIN_24675

20. ITP:D-Tagatose 6-phosphate 1-phosphotransferase (rxn02317_c0), EC 2.7.1.11
   ITP + D-Tagatose 6-phosphate => H+ + IDP + D-Tagatose 1,6-biphosphate  (cytosol)
   Genes: HFBJIN_05430 or HFBJIN_24675

21. ITP:D-fructose-6-phosphate 1-phosphotransferase (rxn15066_c0), EC 2.7.1.11
   ITP + 6-O-phosphonato-beta-D-fructofuranose => H+ + IDP + 1,6-di-O-phosphonato-beta-D-fructofuranose  (cytosol)
   Genes: HFBJIN_05430 or HFBJIN_24675

22. beta-D-Glucose 6-phosphate ketol-isomerase (rxn02380_c0), EC 5.3.1.9
   beta-D-Glucose 6-phosphate <=> D-fructose-6-phosphate  (cytosol)
   Genes: HFBJIN_01820

23. alpha-D-Glucose 6-phosphate ketol-isomerase (rxn01977_c0), EC 5.3.1.9
   D-glucose-6-phosphate <=> beta-D-Glucose 6-phosphate  (cytosol)
   Genes: HFBJIN_01820

24. 2-phospho-D-glycerate hydro-lyase (phosphoenolpyruvate-forming) (rxn00459_c0), EC 4.2.1.11
   2-Phospho-D-glycerate <=> H2O + Phosphoenolpyruvate  (cytosol)
   Genes: HFBJIN_03275 or HFBJIN_14035

25. ATP:pyruvate 2-O-phosphotransferase (rxn00148_c0), EC 2.7.1.40
   H+ + ADP + Phosphoenolpyruvate => Pyruvate + ATP  (cytosol)
   Genes: HFBJIN_02740 or HFBJIN_24670

26. GTP:pyruvate 2-O-phosphotransferase (rxn00304_c0), EC 2.7.1.40
   H+ + Phosphoenolpyruvate + GDP => Pyruvate + GTP  (cytosol)
   Genes: HFBJIN_02740 or HFBJIN_24670

27. UTP:pyruvate 2-O-phosphotransferase (rxn00460_c0), EC 2.7.1.40
   H+ + UDP + Phosphoenolpyruvate => Pyruvate + UTP  (cytosol)
   Genes: HFBJIN_02740 or HFBJIN_24670

28. UTP:Sedoheptulose 7-phosphate 1-phosphotransferase (rxn01347_c0), EC 2.7.1.11
   UTP + Sedoheptulose7-phosphate => H+ + UDP + Sedoheptulose 1,7-bisphosphate  (cytosol)
   Genes: HFBJIN_05430 or HFBJIN_24675

29. UTP:D-Tagatose 6-phosphate 1-phosphotransferase (rxn02316_c0), EC 2.7.1.11
   UTP + D-Tagatose 6-phosphate => H+ + UDP + D-Tagatose 1,6-biphosphate  (cytosol)
   Genes: HFBJIN_05430 or HFBJIN_24675

30. UTP:D-fructose-6-phosphate 1-phosphotransferase (rxn15065_c0), EC 2.7.1.11
   UTP + 6-O-phosphonato-beta-D-fructofuranose => H+ + UDP + 1,6-di-O-phosphonato-beta-D-fructofuranose  (cytosol)
   Genes: HFBJIN_05430 or HFBJIN_24675

31. dATP:pyruvate 2-O-phosphotransferase (rxn00840_c0), EC 2.7.1.40
   H+ + Phosphoenolpyruvate + dADP => Pyruvate + dATP  (cytosol)
   Genes: HFBJIN_02740 or HFBJIN_24670

32. dGTP:pyruvate 2-O-phosphotransferase (rxn01354_c0), EC 2.7.1.40
   H+ + Phosphoenolpyruvate + dGDP => Pyruvate + dGTP  (cytosol)
   Genes: HFBJIN_02740 or HFBJIN_24670

33. NTP:pyruvate O2-phosphotransferase (rxn01667_c0), EC 2.7.1.40
   H+ + Phosphoenolpyruvate + NDP => Pyruvate + NTP  (cytosol)
   Genes: HFBJIN_02740 or HFBJIN_24670

34. 2-Phospho-D-glycerate 2,3-phosphomutase (rxn01106_c0), EC 5.4.2.12
   2-Phospho-D-glycerate <=> 3-Phosphoglycerate  (cytosol)
   Genes: HFBJIN_03265

35. ATP:beta-D-glucose 6-phosphotransferase (rxn01169_c0), EC 2.7.1.1, 2.7.1.2
   beta-D-Glucose + ATP => H+ + ADP + beta-D-Glucose 6-phosphate  (cytosol)
   Genes: HFBJIN_24080 or HFBJIN_24985

36. ATP:Sedoheptulose 7-phosphate 1-phosphotransferase (rxn01343_c0), EC 2.7.1.11
   ATP + Sedoheptulose7-phosphate => H+ + ADP + Sedoheptulose 1,7-bisphosphate  (cytosol)
   Genes: HFBJIN_05430 or HFBJIN_24675

37. ATP:D-tagatose-6-phosphate 1-phosphotransferase (rxn02314_c0), EC 2.7.1.11
   ATP + D-Tagatose 6-phosphate => H+ + ADP + D-Tagatose 1,6-biphosphate  (cytosol)
   Genes: HFBJIN_05430 or HFBJIN_09520 or HFBJIN_24675

38. 3-Phospho-D-erythronate hydro-lyase (rxn02936_c0), EC 4.2.1.11
   3-Phospho-D-erythronate <=> H2O + Phosphoenol-4-deoxy-3-tetrulosonate  (cytosol)
   Genes: HFBJIN_03275 or HFBJIN_14035

39. ATP:alpha-D-glucose 6-phosphotransferase (rxn15249_c0), EC 2.7.1.1, 2.7.1.2
   ATP + ALPHA-D-GLUCOSE => H+ + ADP + 6-O-phosphonato-alpha-D-glucopyranose  (cytosol)
   Genes: HFBJIN_24080 or HFBJIN_24985

40. alpha-D-Glucose 6-phosphate ketol-isomerase (rxn15364_c0), EC 5.3.1.9
   6-O-phosphonato-alpha-D-glucopyranose <=> 6-O-phosphonato-beta-D-fructofuranose  (cytosol)
   Genes: HFBJIN_01820

41. ATP:D-fructose-6-phosphate 1-phosphotransferase (rxn15493_c0), EC 2.7.1.11
   ATP + 6-O-phosphonato-beta-D-fructofuranose => H+ + ADP + 1,6-di-O-phosphonato-beta-D-fructofuranose  (cytosol)
   Genes: HFBJIN_05430 or HFBJIN_24675